AGORA2 Escherichia coli KTE221: Unassigned
Organism: Escherichia coli KTE221
5 reactions and 8 genes.

reaction | equation | compartment | EC | gene rule | PMID
Propanoate:CoA ligase (AMP-forming) irreversible | ATP + H+ + Propionate -> Propinol adenylate + Diphosphate | cytosol | - | WP_000078239.1 or A17G_RS17850 | -
Propinol Adenylate:Coa Ligase (AMP-Forming) Ec:6.2.1.17 Ec:6.2.1.1 | Propinol adenylate + CoA <-> AMP + H+ + Propanoyl-CoA | cytosol | 6.2.1.17 | A17G_RS17850 or WP_000078239.1 | -
ATP:(R)-Glycerate 3-Phosphotransferase Ec:2.7.1.31 | ATP + D-glycerate -> 3-Phospho-D-glycerate + ADP + H+ | cytosol | 2.7.1.31 | (A17G_RS14830 or WP_001299453.1) or (A17G_RS08460 or WP_000789751.1 or A17G_RS04510) | -
Isocitrate:NADP+ Oxidoreductase (Decarboxylating) Ec:1.1.1.42 | Isocitrate + NADP+ <-> oxalatosuccinate(3-) + H+ + NADPH | cytosol | 1.1.1.42 | A17G_RS11575 | -
Oxalosuccinate:NADP+ Oxidoreductase (Decarboxylating) Ec:1.1.1.42 | oxalatosuccinate(3-) + H+ -> 2-Oxoglutarate + CO2 | cytosol | 1.1.1.42 | A17G_RS11575 | -